Sulfur metabolism in an organism or community that the file does not name
Subsystem of SRR9274739.asm1 (Gibbons-Lab/2021_microbiome_course_data), a genome-scale metabolic model of an organism or community that the file does not name. It holds 3 reactions and 4 genes.
The model file names no subsystems; reactions are grouped by the subsystem or pathway that their identifiers have in BiGG, VMH, KEGG or MetaCyc, so a group may be only a fragment of its pathway.

- Aminoacetaldehyde + H2O + NAD+ <-> Glycine + 2 H+ + NADH in the cytosol. Aminoacetaldehyde oxidation, encoded by k141_151_38.
- Adenosine 5'-phosphosulfate + Reduced thioredoxin -> AMP + 2 H+ + Sulfite + Oxidized thioredoxin in the cytosol. Adenosine 5'-phosphosulfate reductase; (EC 1.8.4.10), encoded by k141_120_1 or k141_128_41 or k141_159_8.
- Methanethiol + 3 H2O + 3 NADP+ <-> 4 H+ + Methanesulfonate + 3 NADPH in the cytosol. Metanesulfonate reductase  NADPH2 (EC 1.8.2.2), no gene assigned.

Genes: k141_151_38, k141_120_1, k141_128_41, k141_159_8